Organism: Escherichia coli
Category: Metabolic

Description
Phospholipids are membrane components in E. coli. The major phospholipids of E. coli are phosphatidylethanolamine, phosphatidylglycerol and cardiolipin. All phospholipids contain sn-glycerol-3-phosphate esterified with fatty acids at the sn-1 and sn-2 positions. The reaction starts from a glycerone phosphate (dihydroxyacetone phosphate) produced in glycolysis. The glycerone phosphate is transformed to a sn-glycerol 3-phosphate (glycerol 3 phosphate) by NADPH driven glycerol-3-phosphate dehydrogenase. Sn-glycerol 3-phosphate is transformed to a 1-acyl-sn-glycerol 3-phosphate(1-oleyl-2-lyso-phosphatidate , 1-palmitoylglycerol 3-phosphate , 1-stearoyl-sn-glycerol 3-phosphate). This can be achieve by a sn-glycerol-3-phosphate 1-0-acyltransferase that interacts either with a long-chain acyl-CoA or with an acyl-[acp]. The 1-acyl-sn-glycerol 3-phosphate is transformed into a 1,2-diacyl-sn-glycerol 3-phosphate through a 1-acylglycerol-3-phosphate O-acyltransferase. This compound is then converted into a CPD-diacylglycerol through a CTP (phosphatidate cytididyltransferase. CPD-diacylglycerol can be transformed either to a L-1-phosphatidylserine or a L-1-phosphatidylglycerol-phosphate through a phosphatidylserine synthase or a phosphatidylglycerophosphate synthase respectively. The L-1-phosphatidylserine transforms into L-1-phosphatidylethanolamine through a phosphatidylserine decarboxylase, o the other hand L-1-phosphatidylglycerol-phosphate gets transformed into a L-1-phosphatidyl-glycerol through a phosphatidylglycerophosphatase. These 2 products combines produce a cardiolipin and a ethanolamine. The L-1 phosphatidyl-glycerol can also interact with cardiolipin synthase resulting in a glycerol and a cardiolipin.

References
PMID 26443744

Pathway: Phospholipid Biosynthesis CL(14:1(9Z)/14:1(9Z)/16:1(11Z)/28:0) (PW759888)